Pyrimidine metabolism - Chlamydia trachomatis D-EC
KEGG pathway ctd00240
Organism: Chlamydia trachomatis D-EC (Prokaryotes > Bacteria > Chlamydiota > Chlamydia)
Projected from a reference pathway through KEGG orthologs, so not all of it need apply to this organism.
Class: Metabolism > Nucleotide metabolism

Pyrimidine ribonucleotide biosynthesis, UMP => UDP/UTP,CDP/CTP (module M00052, complete in this genome):
(1) UMP <=> UDP. ATP + UMP <=> ADP + UDP (R00158, EC 2.7.4.22). Catalysed by uridylate kinase: pyrH (CTDEC_0678).
(2) UDP <=> UTP. ATP + UDP <=> ADP + UTP (R00156, EC 2.7.4.6). Catalysed by nucleoside-diphosphate kinase: ndk (CTDEC_0500).
(3) UTP => CTP. ATP + UTP + Ammonia <=> ADP + Orthophosphate + CTP (R00571, EC 6.3.4.2). Catalysed by CTP synthase: pyrG (CTDEC_0183). Alternatively: ATP + UTP + L-Glutamine + H2O <=> ADP + Orthophosphate + CTP + L-Glutamate (R00573, EC 6.3.4.2). Catalysed by CTP synthase: pyrG.
(4) CTP <=> CDP. ATP + CDP <=> ADP + CTP (R00570, EC 2.7.4.6). Catalysed by nucleoside-diphosphate kinase: ndk.

Deoxyribonucleotide biosynthesis, ADP/GDP/CDP/UDP => dATP/dGTP/dCTP/dUTP (module M00053, complete in this genome):
(1) ADP => dADP. dADP + Thioredoxin disulfide + H2O <=> Thioredoxin + ADP (R02017, EC 1.17.4.1). Catalysed by ribonucleoside-diphosphate reductase alpha chain: nrdA (CTDEC_0827); ribonucleoside-diphosphate reductase beta chain: nrdB (CTDEC_0828).
(2) dADP => dATP. ATP + dADP <=> ADP + dATP (R01137, EC 2.7.4.6). Catalysed by nucleoside-diphosphate kinase: ndk.
(3) New starting compound: GDP => dGDP. dGDP + Thioredoxin disulfide + H2O <=> GDP + Thioredoxin (R02019, EC 1.17.4.1). Catalysed by ribonucleoside-diphosphate reductase alpha chain: nrdA; ribonucleoside-diphosphate reductase beta chain: nrdB.
(4) dGDP => dGTP. ATP + dGDP <=> ADP + dGTP (R01857, EC 2.7.4.6). Catalysed by nucleoside-diphosphate kinase: ndk.
(5) New starting compound: CDP => dCDP. dCDP + Thioredoxin disulfide + H2O <=> Thioredoxin + CDP (R02024, EC 1.17.4.1). Catalysed by ribonucleoside-diphosphate reductase alpha chain: nrdA; ribonucleoside-diphosphate reductase beta chain: nrdB.
(6) dCDP <=> dCTP. ATP + dCDP <=> ADP + dCTP (R02326, EC 2.7.4.6). Catalysed by nucleoside-diphosphate kinase: ndk.
(7) New starting compound: UDP => dUDP. dUDP + Thioredoxin disulfide + H2O <=> Thioredoxin + UDP (R02018, EC 1.17.4.1). Catalysed by ribonucleoside-diphosphate reductase alpha chain: nrdA; ribonucleoside-diphosphate reductase beta chain: nrdB.
(8) dUDP <=> dUTP. ATP + dUDP <=> ADP + dUTP (R02331, EC 2.7.4.6). Catalysed by nucleoside-diphosphate kinase: ndk.

Pyrimidine deoxyribonucleotide biosynthesis, UDP => dTTP (module M00938, partly present):
(1) UDP => dUDP. Reaction R02018 (nrdA, nrdB), as in step 7 of module M00053.
(2) dUDP <=> dUTP. Reaction R02331 (ndk), as in step 8 of module M00053.
(3) dUTP => dUMP. dUTP + H2O <=> dUMP + Diphosphate (R02100, EC 3.6.1.23). Catalysed by dUTP diphosphatase: dut (CTDEC_0292).
(4) dUMP => dTMP. Reaction R02101 or R06613. No gene is listed for this step.
(5) dTMP => dTDP. ATP + dTMP <=> ADP + dTDP (R02094, EC 2.7.4.9). Catalysed by dTMP kinase: tmk (CTDEC_0188).
(6) dTDP <=> dTTP. ATP + dTDP <=> ADP + dTTP (R02093, EC 2.7.4.6). Catalysed by nucleoside-diphosphate kinase: ndk.

Further reactions:
  UMP => Uridine. UMP + H2O <=> Uridine + Orthophosphate (R00963, EC 3.1.3.5). Catalysed by 5'/3'-nucleotidase: surE (CTDEC_0218).
  dUMP => dUDP. ATP + dUMP <=> ADP + dUDP (R02098, EC 2.7.4.9). Catalysed by dTMP kinase: tmk.
  dUMP => Deoxyuridine. dUMP + H2O <=> Deoxyuridine + Orthophosphate (R02102, EC 3.1.3.5). Catalysed by 5'/3'-nucleotidase: surE.
  dTMP => Thymidine. dTMP + H2O <=> Thymidine + Orthophosphate (R01569, EC 3.1.3.5). Catalysed by 5'/3'-nucleotidase: surE.
  dTTP => dTMP. dTTP + H2O <=> dTMP + Diphosphate (R11323, EC 3.6.1.-). Catalysed by nucleoside triphosphate pyrophosphatase: maf (CTDEC_0349).
  UTP => UMP. UTP + H2O <=> UMP + Diphosphate (R00662, EC 3.6.1.-). Catalysed by nucleoside triphosphate pyrophosphatase: maf.
  CTP => CMP. CTP + H2O <=> CMP + Diphosphate (R00515, EC 3.6.1.-). Catalysed by nucleoside triphosphate pyrophosphatase: maf.
  CMP => Cytidine. CMP + H2O <=> Cytidine + Orthophosphate (R00511, EC 3.1.3.5). Catalysed by 5'/3'-nucleotidase: surE.
  CMP <=> CDP. ATP + CMP <=> ADP + CDP (R00512, EC 2.7.4.25). Catalysed by CMP/dCMP kinase: cmk (CTDEC_0452).
  dCMP => Deoxycytidine. dCMP + H2O <=> Deoxycytidine + Orthophosphate (R01664, EC 3.1.3.5). Catalysed by 5'/3'-nucleotidase: surE.
  dCMP <=> dCDP. ATP + dCMP <=> ADP + dCDP (R01665, EC 2.7.4.25). Catalysed by CMP/dCMP kinase: cmk.
  2'-Deoxy-5-hydroxymethylcytidine-5'-diphosphate => 2'-Deoxy-5-hydroxymethylcytidine-5'-triphosphate. 2'-Deoxy-5-hydroxymethylcytidine-5'-diphosphate + ATP <=> 2'-Deoxy-5-hydroxymethylcytidine-5'-triphosphate + ADP (R00139, EC 2.7.4.6). Catalysed by nucleoside-diphosphate kinase: ndk.
  dCTP => dUTP. dCTP + H2O <=> dUTP + Ammonia (R02325, EC 3.5.4.13). Catalysed by dCTP deaminase: dcd (CTDEC_0039).
  3'-UMP => Uridine. 3'-UMP + H2O <=> Uridine + Orthophosphate (R01877, EC 3.1.3.6). Catalysed by 5'/3'-nucleotidase: surE.
  3'-CMP => Cytidine. 3'-CMP + H2O <=> Cytidine + Orthophosphate (R02370, EC 3.1.3.6). Catalysed by 5'/3'-nucleotidase: surE.

Modules complete in this genome:
  Pyrimidine ribonucleotide biosynthesis, UMP => UDP/UTP,CDP/CTP (M00052)
  Deoxyribonucleotide biosynthesis, ADP/GDP/CDP/UDP => dATP/dGTP/dCTP/dUTP (M00053)
